One subsystem of Path2Models BMID000000141190, a genome-scale metabolic model of Methanococcus maripaludis (strain C7 / ATCC BAA-1331): 22 reactions and 25 genes.
The model assigns no subsystems; reactions are grouped by the KEGG pathway of their KEGG reaction, so a group may be only a fragment of its pathway. Arrows are two-way because the pipeline did not curate directions.

- H2O + UDP-D-glucose(2-) + 2 NAD(+) <=> 3 H(+) + 2 NADH(2-) + UDP-alpha-D-glucuronate(3-) in the intracellular. UDP-glucose:NAD+ 6-oxidoreductase (EC 1.1.1.22), encoded by MmarC7_1350 or MetaCyc_GHHL_1779_MONOMER or MetaCyc_GHHL_1393_MONOMER.
- H2O + 2 NAD(+) + UDP-N-acetyl-alpha-D-mannosamine <=> 3 H(+) + 2 NADH(2-) + UDP-N-acetyl-alpha-D-mannosaminouronate in the intracellular. UDP-N-acetyl-D-mannosamine:NAD+ 1-oxidoreductase (EC 1.1.1.336), encoded by MmarC7_1733.
- H2O + 2 NAD(+) + GDP-alpha-D-mannose <=> 3 H(+) + 2 NADH(2-) + GDP-D-mannuronate in the intracellular. GDP-D-mannose:NAD+ 6-oxidoreductase (EC 1.1.1.132), encoded by MetaCyc_GHHL_1779_MONOMER.
- H(+) + GDP-4-dehydro-6-deoxy-alpha-D-mannose(2-) + NADPH <=> GDP-beta-L-fucose(2-) + NADP(+) in the intracellular. GDP-L-fucose:NADP+ 4-oxidoreductase (3,5-epimerizing) (EC 1.1.1.271), encoded by MmarC7_0339.
- H2O + GDP-4-dehydro-6-deoxy-alpha-D-mannose(2-) <=> GDP-alpha-D-mannose in the intracellular. GDP-mannose 4,6-hydro-lyase (GDP-4-dehydro-6-deoxy-D-mannose-forming) (EC 4.2.1.47), encoded by MmarC7_0340 or MetaCyc_GHHL_342_MONOMER.
- H(+) + GTP + alpha-D-mannose 1-phosphate(2-) <=> diphosphate(3-) + GDP-alpha-D-mannose in the intracellular. GTP:alpha-D-mannose-1-phosphate guanylyltransferase (EC 2.7.7.13), encoded by MmarC7_0332.
- H(+) + GDP-alpha-D-mannose + phosphate <=> H(+) + GDP(2-) + alpha-D-mannose 1-phosphate(2-) in the intracellular. GDP:D-mannose-1-phosphate guanylyltransferase (EC 2.7.7.22), encoded by MmarC7_0332 or MetaCyc_GHHL_334_MONOMER.
- alpha-D-mannose 1-phosphate(2-) <=> D-mannopyranose 6-phosphate(2-) in the intracellular. D-mannose 6-phosphate 1,6-phosphomutase (EC 5.4.2.8), encoded by MmarC7_0617 or MetaCyc_GHHL_625_MONOMER.
- beta-D-fructofuranose 6-phosphate(2-) <=> D-mannopyranose 6-phosphate(2-) in the intracellular. D-mannose-6-phosphate aldose-ketose-isomerase (EC 5.3.1.8), encoded by MmarC7_0332.
- H(+) + diphosphate(3-) + UDP-D-glucose(2-) <=> H(+) + UTP (3-) + alpha-D-glucose 1-phosphate(2-) in the intracellular. UTP:alpha-D-glucose-1-phosphate uridylyltransferase (EC 2.7.7.9), encoded by MmarC7_0343 or MetaCyc_GHHL_345_MONOMER.
- alpha-D-glucose 6-phosphate(2-) <=> alpha-D-glucose 1-phosphate(2-) in the intracellular. alpha-D-Glucose 1-phosphate 1,6-phosphomutase (EC 5.4.2.10, 5.4.2.2, 5.4.2.5, 5.4.2.6, 5.4.2.8), no gene assigned.
- H(+) + diphosphate(3-) + UDP-N-acetyl-alpha-D-glucosamine(2-) <=> H(+) + UTP (3-) + N-acetyl-alpha-D-glucosamine 1-phosphate(2-) in the intracellular. UTP:N-acetyl-alpha-D-glucosamine-1-phosphate uridylyltransferase (EC 2.7.7.23), encoded by MmarC7_0329 or MetaCyc_GHHL_331_MONOMER.
- H(+) + CoA + N-acetyl-alpha-D-glucosamine 1-phosphate(2-) <=> acetyl-CoA(4-) + alpha-D-glucosamine 1-phosphate(1-) in the intracellular. Acetyl-CoA:D-glucosamine-1-phosphate N-acetyltransferase (EC 2.3.1.157), encoded by MmarC7_0329 or MetaCyc_GHHL_331_MONOMER.
- alpha-D-glucosamine 1-phosphate(1-) <=> 2-ammonio-2-deoxy-D-glucopyranose 6-phosphate(1-) in the intracellular. D-Glucosamine 1-phosphate 1,6-phosphomutase (EC 5.4.2.10, 5.4.2.2), encoded by MmarC7_0330 or MetaCyc_GHHL_332_MONOMER.
- L-glutamine zwitterion + beta-D-fructofuranose 6-phosphate(2-) <=> 2-ammonio-2-deoxy-D-glucopyranose 6-phosphate(1-) + L-glutamate in the intracellular. L-glutamine:D-fructose-6-phosphate isomerase (deaminating) (EC 2.6.1.16), encoded by MmarC7_0953 or MetaCyc_GHHL_972_MONOMER.
- H2O + 2-ammonio-2-deoxy-D-glucopyranose 6-phosphate(1-) <=> NH4(+) + beta-D-fructofuranose 6-phosphate(2-) in the intracellular. D-glucosamine-6-phosphate aminohydrolase (ketol isomerizing) (EC 3.5.99.6), encoded by MmarC7_0953.
- beta-D-fructofuranose 6-phosphate(2-) <=> alpha-D-glucose 6-phosphate(2-) in the intracellular. alpha-D-Glucose 6-phosphate ketol-isomerase (EC 5.3.1.9), encoded by MmarC7_0540 or MetaCyc_GHHL_545_MONOMER.
- H(+) + alpha-D-glucose 6-phosphate(2-) + ADP <=> ATP + alpha-D-glucose in the intracellular. ATP:alpha-D-glucose 6-phosphotransferase (EC 2.7.1.1, 2.7.1.2), encoded by MmarC7_0541.
- an oligophosphate + alpha-D-glucose <=> an oligophosphate + alpha-D-glucose 6-phosphate(2-) in the intracellular. Polyphosphate:D-glucose 6-phosphotransferase (EC 2.7.1.63), encoded by MmarC7_0541.
- UDP-D-glucose(2-) <=> UDP-alpha-D-galactose in the intracellular. UDP-glucose 4-epimerase (EC 5.1.3.2), encoded by MmarC7_0342.
- H2O + UDP-N-acetyl-alpha-D-glucosamine(2-) <=> H(+) + UDP + N-acetyl-alpha-D-mannosamine in the intracellular. UDP-N-acetyl-D-glucosamine 2-epimerase (EC 3.2.1.-, 3.2.1.183, 5.1.3.14), encoded by MmarC7_1732.
- UDP-N-acetyl-alpha-D-glucosamine(2-) <=> UDP-N-acetyl-alpha-D-mannosamine in the intracellular. UDP-N-acetyl-D-glucosamine 2-epimerase (EC 5.1.3.14), encoded by MmarC7_1732 or MetaCyc_GHHL_1778_MONOMER.

Genes: MmarC7_0540, MetaCyc_GHHL_545_MONOMER, MmarC7_0343, MetaCyc_GHHL_345_MONOMER, MmarC7_1350, MetaCyc_GHHL_1779_MONOMER, MetaCyc_GHHL_1393_MONOMER, MmarC7_0332, MmarC7_0617, MetaCyc_GHHL_625_MONOMER, MmarC7_0339, MmarC7_0340, MetaCyc_GHHL_342_MONOMER, MmarC7_0342, MmarC7_0953, MetaCyc_GHHL_972_MONOMER, MmarC7_0329, MetaCyc_GHHL_331_MONOMER, MmarC7_1732, MmarC7_0330, MetaCyc_GHHL_332_MONOMER, MetaCyc_GHHL_1778_MONOMER, MmarC7_1733, MetaCyc_GHHL_334_MONOMER, MmarC7_0541

Subsystem: Amino sugar and nucleotide sugar metabolism